NAD de novo biosynthesis I (from aspartate) in Pseudomonas putida KT2440
Subsystem of Generated from BioCyc Pathway/Genome Database (SystemsBioinformatics/pub-data), a genome-scale metabolic model of Pseudomonas putida KT2440. It holds 3 reactions and 3 genes.

reaction | equation | compartment | EC | gene rule | PMID
L-ASPARTATE-OXID-RXN: L-aspartate oxidase | L-aspartate + oxygen -> 2-iminosuccinate + H+ + hydrogen peroxide | CCO-CYTOSOL | 1.4.3.16 | PP_1426 | -
QUINOLINATE-SYNTHA-RXN: quinolinate synthase | glycerone phosphate + 2-iminosuccinate -> quinolinate + phosphate + 2 H2O | CCO-CYTOSOL | 2.5.1.72 | PP_1231 | -
NAD-SYNTH-NH3-RXN: Deamino-NAD+:ammonia ligase (AMP-forming) | nicotinate adenine dinucleotide + ammonium + ATP -> AMP + NAD+ + diphosphate + H+ | CCO-CYTOSOL | 6.3.1.5 | PP_4869 | -